One subsystem of GCA_001077535.2 (dienerlab/2026_strain_course), a genome-scale metabolic model of an organism or community that the file does not name: 40 reactions and 4 genes.

1. Succinyl-CoA:acetyl-CoA C-acyltransferase, EC 2.3.1.16, 2.3.1.9
   CoA + 3-Oxoadipyl-CoA => Acetyl-CoA + Succinyl-CoA  (cytosol)
   Genes: CP011968_1_1028 or CP011968_1_2636

2. Acetyl-CoA:acetyl-CoA C-acetyltransferase, EC 2.3.1.16, 2.3.1.9
   2 Acetyl-CoA <=> CoA + Acetoacetyl-CoA  (cytosol)
   Genes: CP011968_1_1028 or CP011968_1_2636

3. (S)-3-Hydroxybutanoyl-CoA:NAD+ oxidoreductase, EC 1.1.1.35
   NAD + (S)-3-Hydroxybutyryl-CoA <=> H+ + NADH + Acetoacetyl-CoA  (cytosol)
   Genes: CP011968_1_1027

4. acetyl-CoA:propanoyl-CoA 2-C-acetyltransferase, EC 2.3.1.16, 2.3.1.9
   Acetyl-CoA + Propionyl-CoA <=> CoA + 2-Methylacetoacetyl-CoA  (cytosol)
   Genes: CP011968_1_1028 or CP011968_1_2636

5. butanoyl-CoA:acetyl-CoA C-butanoyltransferase, EC 2.3.1.16, 2.3.1.9
   Acetyl-CoA + Butyryl-CoA <=> CoA + 3-Oxohexanoyl-CoA  (cytosol)
   Genes: CP011968_1_1028 or CP011968_1_2636

6. (S)-Hydroxyhexanoyl-CoA:NAD+ oxidoreductase, EC 1.1.1.35
   NAD + (S)-Hydroxyhexanoyl-CoA <=> H+ + NADH + 3-Oxohexanoyl-CoA  (cytosol)
   Genes: CP011968_1_1027

7. Octanoyl-CoA:acetyl-CoA C-acyltransferase, EC 2.3.1.16, 2.3.1.9
   Acetyl-CoA + Octanoyl-CoA <=> CoA + 3-Oxodecanoyl-CoA  (cytosol)
   Genes: CP011968_1_1028 or CP011968_1_2636

8. (S)-Hydroxydecanoyl-CoA:NAD+ oxidoreductase, EC 1.1.1.35
   NAD + (S)-Hydroxydecanoyl-CoA <=> H+ + NADH + 3-Oxodecanoyl-CoA  (cytosol)
   Genes: CP011968_1_1027

9. myristoyl-CoA:acetylCoA C-myristoyltransferase, EC 2.3.1.16, 2.3.1.9
   Acetyl-CoA + Myristoyl-CoA <=> CoA + 3-Oxopalmitoyl-CoA  (cytosol)
   Genes: CP011968_1_1028 or CP011968_1_2636

10. (S)-3-Hydroxyhexadecanoyl-CoA:NAD+ oxidoreductase, EC 1.1.1.35
   NAD + (S)-3-Hydroxyhexadecanoyl-CoA <=> H+ + NADH + 3-Oxopalmitoyl-CoA  (cytosol)
   Genes: CP011968_1_1027

11. Decanoyl-CoA:acetyl-CoA C-acyltransferase, EC 2.3.1.16, 2.3.1.9
   Acetyl-CoA + Decanoyl-CoA <=> CoA + 3-Oxododecanoyl-CoA  (cytosol)
   Genes: CP011968_1_1028 or CP011968_1_2636

12. (S)-3-Hydroxydodecanoyl-CoA:NAD+ oxidoreductase, EC 1.1.1.35
   NAD + (S)-3-Hydroxydodecanoyl-CoA <=> H+ + NADH + 3-Oxododecanoyl-CoA  (cytosol)
   Genes: CP011968_1_1027

13. Hexanoyl-CoA:acetyl-CoA C-acyltransferase, EC 2.3.1.16, 2.3.1.9
   Acetyl-CoA + Hexanoyl-CoA <=> CoA + 3-Oxooctanoyl-CoA  (cytosol)
   Genes: CP011968_1_1028 or CP011968_1_2636

14. (S)-Hydroxyoctanoyl-CoA:NAD+ oxidoreductase, EC 1.1.1.35
   NAD + (S)-Hydroxyoctanoyl-CoA <=> H+ + NADH + 3-Oxooctanoyl-CoA  (cytosol)
   Genes: CP011968_1_1027

15. rxn03796, EC 2.3.1.16, 2.3.1.9
   CoA + Benzoyl acetyl-CoA <=> H+ + Acetyl-CoA + Benzoyl-CoA  (cytosol)
   Genes: CP011968_1_1028 or CP011968_1_2636

16. Acyl-CoA:acetyl-CoA C-acyltransferase, EC 2.3.1.16, 2.3.1.9
   Acetyl-CoA + Acyl-CoA <=> CoA + 3-Oxoacyl-CoA  (cytosol)
   Genes: CP011968_1_1028 or CP011968_1_2636

17. (3S)-3-Hydroxyacyl-CoA:NAD+ oxidoreductase, EC 1.1.1.35
   NAD + (S)-3-Hydroxyacyl-CoA <=> H+ + NADH + 3-Oxoacyl-CoA  (cytosol)
   Genes: CP011968_1_1027

18. Lauroyl-CoA:acetyl-CoA C-acyltransferase, EC 2.3.1.16, 2.3.1.9
   Acetyl-CoA + Lauroyl-CoA <=> CoA + 3-Oxotetradecanoyl-CoA  (cytosol)
   Genes: CP011968_1_1028 or CP011968_1_2636

19. (S)-3-Hydroxytetradecanoyl-CoA:NAD+ oxidoreductase, EC 1.1.1.35
   H+ + NADH + 3-Oxotetradecanoyl-CoA => NAD + (S)-3-Hydroxytetradecanoyl-CoA  (cytosol)
   Genes: CP011968_1_1027

20. rxn07681, EC 2.3.1.16, 2.3.1.9
   Acetyl-CoA + OPC6-CoA <=> CoA + 3-Oxo-OPC8-CoA  (cytosol)
   Genes: CP011968_1_1028 or CP011968_1_2636

21. rxn07680, EC 1.1.1.35
   NAD + 3-Hydroxy-OPC8-CoA <=> H+ + NADH + 3-Oxo-OPC8-CoA  (cytosol)
   Genes: CP011968_1_1027

22. rxn07685, EC 2.3.1.16, 2.3.1.9
   Acetyl-CoA + OPC4-CoA <=> CoA + 3-Oxo-OPC6-CoA  (cytosol)
   Genes: CP011968_1_1028 or CP011968_1_2636

23. rxn07684, EC 1.1.1.35
   NAD + 3-Hydroxy-OPC6-CoA <=> H+ + NADH + 3-Oxo-OPC6-CoA  (cytosol)
   Genes: CP011968_1_1027

24. rxn07689, EC 2.3.1.16, 2.3.1.9
   Acetyl-CoA + (+)-7-Isojasmonic acid CoA <=> CoA + 3-Oxo-OPC4-CoA  (cytosol)
   Genes: CP011968_1_1028 or CP011968_1_2636

25. rxn07688, EC 1.1.1.35
   NAD + 3-Hydroxy-OPC4-CoA <=> H+ + NADH + 3-Oxo-OPC4-CoA  (cytosol)
   Genes: CP011968_1_1027

26. rxn07727, EC 2.3.1.16, 2.3.1.9
   Acetyl-CoA + (4Z,7Z,10Z,13Z,16Z,19Z)-Docosahexaenoyl-CoA <=> CoA + (6Z,9Z,12Z,15Z,18Z,21Z)-3-Oxotetracosahexa-6,9,12,15,18,21-enoyl-CoA  (cytosol)
   Genes: CP011968_1_1028 or CP011968_1_2636

27. rxn07743, EC 2.3.1.16, 2.3.1.9
   Acetyl-CoA + (4Z,7Z,10Z,13Z,16Z)-Docosapentaenoyl-CoA <=> CoA + (6Z,9Z,12Z,15Z,18Z)-3-Oxotetracosapenta-6,9,12,15,18-enoyl-CoA  (cytosol)
   Genes: CP011968_1_1028 or CP011968_1_2636

28. 7-methyl-3-oxo-6-octenoyl-CoA:acetyl-CoA C-acyltransferase, EC 2.3.1.16, 2.3.1.9
   CoA + 7-Methyl-3-oxo-6-octenoyl-CoA <=> Acetyl-CoA + 5-Methylhex-4-enoyl-CoA  (cytosol)
   Genes: CP011968_1_1028 or CP011968_1_2636

29. 3-methylcrotonyl-CoA:acetyl-CoA C-acyltransferase, EC 2.3.1.16, 2.3.1.9
   CoA + 5-Methyl-3-oxo-4-hexenoyl-CoA <=> H+ + Acetyl-CoA + Dimethylacryloyl-CoA  (cytosol)
   Genes: CP011968_1_1028 or CP011968_1_2636

30. 3alpha,7alpha,24-trihydroxy-5beta-cholestanoyl-CoA:NAD+ oxidoreductase, EC 1.1.1.35
   NAD + 3alpha,7alpha,24-Trihydroxy-5beta-cholestanoyl-CoA <=> H+ + NADH + 3alpha,7alpha-Dihydroxy-5beta-24-oxocholestanoyl-CoA  (cytosol)
   Genes: CP011968_1_1027

31. acetyl-CoA C-acyltransferase, putative / 3-ketoacyl-CoA thiolase, putative, EC 2.3.1.16, 2.3.1.9
   CoA + 3alpha,7alpha-Dihydroxy-5beta-24-oxocholestanoyl-CoA => Propionyl-CoA + Chenodeoxyglycocholoyl-CoA  (cytosol)
   Genes: CP011968_1_1028 or CP011968_1_2636

32. 3alpha,7alpha,12alpha,24-tetrahydroxy-5beta-cholestanoyl-CoA:NAD+ oxidoreductase, EC 1.1.1.35
   NAD + 3alpha,7alpha,12alpha,24-Tetrahydroxy-5beta-cholestanoyl-CoA <=> H+ + NADH + 3alpha,7alpha,12alpha-Trihydroxy-5beta-24-oxocholestanoyl-CoA  (cytosol)
   Genes: CP011968_1_1027

33. 3alpha,7alpha,12alpha,24-tetrahydroxy-5beta-cholestanoyl-CoA:NAD+ oxidoreductase, EC 1.1.1.35
   NAD + (24R,25R)-3alpha,7alpha,12alpha,24-Tetrahydroxy-5beta-cholestan-26- oyl-CoA <=> H+ + NADH + 3alpha,7alpha,12alpha-Trihydroxy-5beta-24-oxocholestanoyl-CoA  (cytosol)
   Genes: CP011968_1_1027

34. (3S)-3-Hydroxyacyl-CoA:NAD+ oxidoreductase, EC 1.1.1.35
   NAD + (Hydroxymethylphenyl)succinyl-CoA <=> H+ + NADH + Benzoylsuccinyl-CoA  (cytosol)
   Genes: CP011968_1_1027

35. (S)-3-hydroxyacyl-CoA:NAD+ oxidoreductase, EC 1.1.1.157
   H+ + NADH + 3-Oxoadipyl-CoA => NAD + (3S)-3-Hydroxyadipyl-CoA  (cytosol)
   Genes: CP011968_1_1027

36. 3-hydroxy-5-methylhex-4-enoyl-CoA:NAD+ oxidoreductase, EC 1.1.1.35
   NAD + 3-Hydroxy-5-methylhex-4-enoyl-CoA <=> H+ + NADH + 5-Methyl-3-oxo-4-hexenoyl-CoA  (cytosol)
   Genes: CP011968_1_1027

37. 3-hydroxyacyl-CoA dehydrogenase (3-oxooctadecanoyl-CoA), EC 1.1.1.35
   NAD + (S)-3-Hydroxyoctadecanoyl-CoA => H+ + NADH + 3-Oxostearoyl-CoA  (cytosol)
   Genes: CP011968_1_1027

38. 3-ketoacyl-CoA thiolase, EC 2.3.1.16, 2.3.1.9
   CoA + 3-Oxostearoyl-CoA => H+ + Acetyl-CoA + Palmitoyl-CoA  (cytosol)
   Genes: CP011968_1_1028 or CP011968_1_2636

39. phenazine-1-carboxylic acid synthesis, step 2, EC 1.1.1.399
   H2O + 2-amino-2-deoxyisochorismic acid => H+ + Pyruvate + trans-2,3-dihydro-3-hydroxyanthranilic acid  (cytosol)
   Genes: CP011968_1_474

40. 3-Hydroxy-2-methylpropanoate:NAD+ oxidoreductase, EC 1.1.1.35
   NAD + (2R)-3-hydroxy-2-methylpropanoate <=> H+ + NADH + (2S)-2-methyl-3-oxopropanoate  (cytosol)
   Genes: CP011968_1_1027

Subsystem: 2-methylpropene degradation